MEint1953Balanced (celawson87/reverseEcology): Phosphate metabolism|Glycerolipid and Glycerophospholipid Metabolism in Bacteria
Organism: an organism or community that the file does not name
16 reactions and 3 genes.

- 1-anteisoheptadecanoyl-sn-glycerol 3-phosphate + fa12coa → 1,2-dianteisoheptadecanoyl-sn-glycerol 3-phosphate + CoA in the cytoplasm. anteisoheptadecanoyl-1-acylglycerol-3-phosphate O-acyltransferase (EC 2.3.1.51), encoded by kb|g.236103.CDS.114 or kb|g.236103.CDS.110 or kb|g.236103.CDS.1166.
- 1-isohexadecanoyl-sn-glycerol 3-phosphate + fa6coa → CoA + 1,2-diisohexadecanoyl-sn-glycerol 3-phosphate in the cytoplasm. isohexadecanoyl-1-acylglycerol-3-phosphate O-acyltransferase (EC 2.3.1.51), encoded by kb|g.236103.CDS.114 or kb|g.236103.CDS.110 or kb|g.236103.CDS.1166.
- 1-octadec-11-enoyl-sn-glycerol 3-phosphate + Octadecenoyl-ACP → ACP + 1,2-dioctadec-11-enoyl-sn-glycerol 3-phosphate in the cytoplasm. 1-octadec-7-enoyl-sn-glycerol 3-phosphate O-acyltransferase (n-C18:1) (EC 2.3.1.51), encoded by kb|g.236103.CDS.114 or kb|g.236103.CDS.110 or kb|g.236103.CDS.1166.
- 1-tetradecanoyl-sn-glycerol 3-phosphate + Myristoyl-CoA → CoA + 1,2-ditetradecanoyl-sn-glycerol 3-phosphate in the cytoplasm. myristoyl-1-acylglycerol-3-phosphate O-acyltransferase (EC 2.3.1.51), encoded by kb|g.236103.CDS.114 or kb|g.236103.CDS.110 or kb|g.236103.CDS.1166.
- 1-dodecanoyl-sn-glycerol 3-phosphate + Dodecanoyl-ACP → ACP + 1,2-didodecanoyl-sn-glycerol 3-phosphate in the cytoplasm. 1-tetradecanoyl-sn-glycerol 3-phosphate O-acyltransferase (n-C12:0) (EC 2.3.1.51), encoded by kb|g.236103.CDS.114 or kb|g.236103.CDS.110 or kb|g.236103.CDS.1166.
- fa11coa + 1-isoheptadecanoyl-sn-glycerol 3-phosphate → CoA + 1,2-diisoheptadecanoyl-sn-glycerol 3-phosphate in the cytoplasm. isoheptadecanoyl-1-acylglycerol-3-phosphate O-acyltransferase (EC 2.3.1.51), encoded by kb|g.236103.CDS.114 or kb|g.236103.CDS.110 or kb|g.236103.CDS.1166.
- 1-hexadecanoyl-sn-glycerol 3-phosphate + Palmitoyl-CoA → CoA + 1,2-dihexadecanoyl-sn-glycerol 3-phosphate in the cytoplasm. palmitoyl-1-acylglycerol-3-phosphate O-acyltransferase (EC 2.3.1.51), encoded by kb|g.236103.CDS.114 or kb|g.236103.CDS.110 or kb|g.236103.CDS.1166.
- fa4coa + 1-anteisopentadecanoyl-sn-glycerol 3-phosphate → CoA + 1,2-dianteisopentadecanoyl-sn-glycerol 3-phosphate in the cytoplasm. anteisopentadecanoyl-1-acylglycerol-3-phosphate O-acyltransferase (EC 2.3.1.51), encoded by kb|g.236103.CDS.114 or kb|g.236103.CDS.110 or kb|g.236103.CDS.1166.
- 1-hexadecanoyl-sn-glycerol 3-phosphate + Palmitoyl-ACP → ACP + 1,2-dihexadecanoyl-sn-glycerol 3-phosphate in the cytoplasm. 1-hexadecanoyl-sn-glycerol 3-phosphate O-acyltransferase (n-C16:0) (EC 2.3.1.51), encoded by kb|g.236103.CDS.114 or kb|g.236103.CDS.110 or kb|g.236103.CDS.1166.
- 1-isopentadecanoyl-sn-glycerol 3-phosphate + fa3coa → CoA + 1,2-diisopentadecanoyl-sn-glycerol 3-phosphate in the cytoplasm. isopentadecanoyl-1-acylglycerol-3-phosphate O-acyltransferase (EC 2.3.1.51), encoded by kb|g.236103.CDS.114 or kb|g.236103.CDS.110 or kb|g.236103.CDS.1166.
- 1-hexadec-9-enoyl-sn-glycerol 3-phosphate + Hexadecenoyl-ACP → ACP + 1,2-dihexadec-9-enoyl-sn-glycerol 3-phosphate in the cytoplasm. 1-hexadec-7-enoyl-sn-glycerol 3-phosphate O-acyltransferase (n-C16:1) (EC 2.3.1.51), encoded by kb|g.236103.CDS.114 or kb|g.236103.CDS.110 or kb|g.236103.CDS.1166.
- 1-octadecanoyl-sn-glycerol 3-phosphate + Octadecanoyl-ACP → 1,2-dioctadecanoyl-sn-glycerol 3-phosphate + ACP in the cytoplasm. 1-octadecanoyl-sn-glycerol 3-phosphate O-acyltransferase (n-C18:0) (EC 2.3.1.51), encoded by kb|g.236103.CDS.114 or kb|g.236103.CDS.110 or kb|g.236103.CDS.1166.
- Tetradecenoyl-ACP + 1-tetradec-7-enoyl-sn-glycerol 3-phosphate → ACP + 1,2-ditetradec-7-enoyl-sn-glycerol 3-phosphate in the cytoplasm. 1-tetradec-7-enoyl-sn-glycerol 3-phosphate O-acyltransferase (n-C14:1) (EC 2.3.1.51), encoded by kb|g.236103.CDS.114 or kb|g.236103.CDS.110 or kb|g.236103.CDS.1166.
- 1-isotetradecanoyl-sn-glycerol 3-phosphate + fa1coa → CoA + 1,2-diisotetradecanoyl-sn-glycerol 3-phosphate in the cytoplasm. isotetradecanoyl-1-acylglycerol-3-phosphate O-acyltransferase (EC 2.3.1.51), encoded by kb|g.236103.CDS.114 or kb|g.236103.CDS.110 or kb|g.236103.CDS.1166.
- 1-tetradecanoyl-sn-glycerol 3-phosphate + Myristoyl-ACP → ACP + 1,2-ditetradecanoyl-sn-glycerol 3-phosphate in the cytoplasm. 1-tetradecanoyl-sn-glycerol 3-phosphate O-acyltransferase (n-C14:0) (EC 2.3.1.51), encoded by kb|g.236103.CDS.114 or kb|g.236103.CDS.110 or kb|g.236103.CDS.1166.
- 1-octadecanoyl-sn-glycerol 3-phosphate + strcoa → CoA + 1,2-dioctadecanoyl-sn-glycerol 3-phosphate in the cytoplasm. stearoyl-1-acylglycerol-3-phosphate O-acyltransferase (EC 2.3.1.51), encoded by kb|g.236103.CDS.114 or kb|g.236103.CDS.110 or kb|g.236103.CDS.1166.

Genes: kb|g.236103.CDS.114, kb|g.236103.CDS.110, kb|g.236103.CDS.1166